EMBL GEMs Calothrix sp PCC 6303: Nitrogen metabolism
Organism: Calothrix sp PCC 6303
11 reactions and 15 genes.
The model file names no subsystems; reactions are grouped by the subsystem or pathway that their identifiers have in BiGG, VMH, KEGG or MetaCyc, so a group may be only a fragment of its pathway.

reaction | equation | compartment | EC | gene rule | PMID
Allantoinase | Allantoin + H2O -> Allantoate + H+ | cytosol | 3.5.2.5 | WP_015199175.1 | -
L-glutamate ferredoxin oxidoreductase | 2-Oxoglutarate + L-Glutamine + 2 H+ + 2 Reduced ferredoxin -> 2 L-Glutamate + 2 Oxidized ferredoxin | cytosol | 1.4.7.1 | WP_015197199.1 | -
GLYCL 2 | CO2 + 5,10-Methylenetetrahydrofolate + NADH + Ammonium -> Glycine + NAD+ + 5,6,7,8-Tetrahydrofolate | cytosol | 2.1.2.10 | WP_015198871.1 | -
Nitrogenase | 16 ATP + 16 H2O + 4 Ferredoxin (reduced form 4:2) + Nitrogen -> 16 ADP + 6 H+ + H2 + 2 Ammonium + 16 Phosphate + 4 Ferredoxin (oxidized form 4:2) | cytosol | - | WP_015195966.1 and WP_015195967.1 and WP_015195987.1 and WP_015195999.1 and WP_015196129.1 and WP_015196133.1 and WP_015197693.1 | -
Nitric oxide dioxygenase | NADH + 2 Nitric oxide + 2 O2 -> H+ + NAD+ + 2 Nitrate | cytosol | 1.14.12.17 | WP_015198887.1 or WP_015200965.1 | -
Ferredoxin-nitrate reductase | 2 H+ + Nitrate + 2 Reduced ferredoxin -> H2O + Nitrite + 2 Oxidized ferredoxin | cytosol | 1.7.7.2 | WP_015196749.1 | -
Ferredoxin-Nitrite Reductase | 8 H+ + Nitrite + 6 Reduced ferredoxin -> 2 H2O + Ammonium + 6 Oxidized ferredoxin | cytosol | 1.7.7.1 | WP_015196742.1 | -
Nitric oxide dioxygenase | NADPH + 2 Nitric oxide + 2 O2 -> H+ + NADP+ + 2 Nitrate | cytosol | 1.14.12.17 | WP_015198887.1 or WP_015200965.1 | -
Nitrite Reductase (Ubiquinole-8, periplasm) | 3 Ubiquinol-8 [cytosol] + 2 H+ [periplasm] + Nitrite [periplasm] -> 3 Ubiquinone-8 [cytosol] + 2 H2O [periplasm] + Ammonium [periplasm] | several | - | - | -
Nitrite Reductase (Menaquinole-8, periplasm) | 3 Menaquinol 8 [cytosol] + 2 H+ [periplasm] + Nitrite [periplasm] -> 3 Menaquinone 8 [cytosol] + 2 H2O [periplasm] + Ammonium [periplasm] | several | - | - | -
Ureidoglycolate hydrolase | 2 H+ + H2O + (-)-Ureidoglycolate -> CO2 + Glyoxylate + 2 Ammonium | cytosol | 3.5.3.19 | WP_041739255.1 | -